One subsystem of sc_annotated_hierarchical (weilandtd/flux-transfomer), a genome-scale metabolic model of an organism or community that the file does not name: 6 reactions.
The model file names no subsystems; reactions are grouped by the subsystem or pathway that their identifiers have in BiGG, VMH, KEGG or MetaCyc, so a group may be only a fragment of its pathway.

1. Serine O-acetyltransferase, EC 2.3.1.30
   acetyl-CoA + L-serine => O-acetyl-L-serine + CoA  (cytosol)

2. Cysteine synthase, EC 2.5.1.47, 2.5.1.65
   O-acetyl-L-serine + hydrogen sulfide => acetate + L-cysteine  (cytosol)

3. Sulfate adenylyltransferase  ADP, EC 2.7.7.5
   ADP + H+ + sulphate => 5'-adenylyl sulfate + phosphate  (cytosol)

4. Adenylyl-sulfate kinase, EC 2.7.1.25
   5'-adenylyl sulfate + ATP => ADP + H+ + 3'-phospho-5'-adenylyl sulfate  (cytosol)

5. Phosphoadenylyl-sulfate reductase (thioredoxin), EC 1.8.4.8
   3'-phospho-5'-adenylyl sulfate + TRX1 => H+ + adenosine 3',5'-bismonophosphate + sulphite + TRX1 disulphide  (cytosol)

6. 3',5'-bisphosphate nucleotidase, EC 3.1.3.7, 3.1.3.97
   H2O + adenosine 3',5'-bismonophosphate => AMP + phosphate  (cytosol)

Subsystem: Cysteine Metabolism